One subsystem of Path2Models BMID000000140912, a genome-scale metabolic model of Dictyoglomus thermophilum (strain ATCC 35947 / DSM 3960 / H-6-12): 1 reaction and 3 genes.
The model assigns no subsystems; reactions are grouped by the KEGG pathway of their KEGG reaction, so a group may be only a fragment of its pathway. Arrows are two-way because the pipeline did not curate directions.

1. ATP:D-glucose 6-phosphotransferase, EC 2.7.1.1, 2.7.1.2
   H(+) + beta-D-glucose 6-phosphate(2-) + ADP <-> ATP + D-glucopyranose  (intracellular)
   Genes: DICTH_0734 or DICTH_0988 or DICTH_1572

Genes: DICTH_0734, DICTH_0988, DICTH_1572

Subsystem: Butirosin and neomycin biosynthesis